One subsystem of creinhardtii_no_underscores (svooss/iSO1949_N_oceanica-GEM), a genome-scale metabolic model of Chlamydomonas reinhardtii: 20 reactions and 24 genes.

1. ATP:nicotinamide-nucleotide adenylyltransferase, nucleus
   ATP + Nicotinate D-ribonucleotide + H+ <-> Diphosphate + Deamino-NAD+  (nucleus)
   Genes: Cre14.g626950.t1.1

2. ATP:nicotinamide-nucleotide adenylyltransferase, nucleus, EC 2.7.7.1, 2.7.7.18
   ATP + Nicotinamide mononucleotide + 2 H+ <-> Diphosphate + NAD+  (nucleus)
   Genes: Cre14.g626950.t1.1

3. NADPH:NAD+ oxidoreductase
   NADPH + NAD+ <-> NADP+ + NADH  (mitochondria)
   Genes: Cre01.g054500.t1.2

4. ATP:NAD+ 2'-phosphotransferase
   ATP + NAD+ -> ADP + NADP+ + H+  (cytosol)
   Genes: Cre12.g560600.t1.1 or Cre07.g322950.t1.2 or Cre10.g431650.t1.2

5. deamido-NAD+:L-glutamine amido-ligase (AMP-forming), chloroplast, EC 6.3.5.1
   ATP + Deamino-NAD+ + L-Glutamine + H2O -> AMP + Diphosphate + NAD+ + L-Glutamate + 2 H+  (chloroplast)
   Genes: Cre10.g435250.t1.1

6. NADP+ 2'-phosphohydrolase
   Phosphate + NAD+ -> NADP+ + H2O  (cytosol)

7. NAD+ phosphohydrolase, EC 3.6.1.22, 3.6.1.9
   NAD+ + H2O -> AMP + Nicotinamide mononucleotide + 3 H+  (cytosol)
   Genes: Cre03.g184400.t1.2

8. ATP:nicotinamide-nucleotide adenylyltransferase, EC 2.7.7.1, 2.7.7.18
   ATP + Nicotinamide mononucleotide + 2 H+ <-> Diphosphate + NAD+  (cytosol)
   Genes: Cre14.g626950.t1.1

9. nicotinamide phosphoribosyltransferase, EC 2.4.2.12
   Nicotinamide mononucleotide + Diphosphate <-> Nicotinamide + 5-Phospho-alpha-D-ribose 1-diphosphate  (cytosol)
   Genes: Cre03.g188800.t1.1

10. nicotinamide amidohydrolase
   Nicotinamide + H2O -> Nicotinate + Ammonium  (cytosol)
   Genes: Cre10.g448500.t1.1 or Cre02.g081350.t1.1

11. nicotinamide ribonucleotide phosphohydrolase
   Nicotinamide mononucleotide + H2O -> N-Ribosylnicotinamide + Phosphate  (cytosol)
   Genes: Cre03.g180450.t1.2 or Cre03.g180550.t1.2 or Cre03.g180600.t1.1

12. L-aspartate:oxygen oxidoreductase
   L-Aspartate + O2 -> Iminoaspartate + Hydrogen peroxide + H+  (mitochondria)
   Genes: Cre12.g528450.t1.2

13. quinolinate synthase, EC 2.5.1.72
   Dihydroxyacetone phosphate + Iminoaspartate -> 2 H2O + Phosphate + Quinolinate  (mitochondria)
   Genes: Cre06.g251450.t1.1

14. nicotinate-nucleotide diphosphorylase (carboxylating), EC 2.4.2.19
   2 H+ + 5-Phospho-alpha-D-ribose 1-diphosphate + Quinolinate -> CO2 + Nicotinate D-ribonucleotide + Diphosphate  (mitochondria)
   Genes: Cre02.g141200.t1.2

15. ATP:nicotinamide-nucleotide adenylyltransferase
   ATP + Nicotinate D-ribonucleotide + H+ <-> Diphosphate + Deamino-NAD+  (cytosol)
   Genes: Cre14.g626950.t1.1

16. deamido-NAD+:L-glutamine amido-ligase (AMP-forming)
   ATP + Deamino-NAD+ + L-Glutamine + H2O -> AMP + Diphosphate + NAD+ + L-Glutamate + H+  (cytosol)
   Genes: Cre10.g435250.t1.1

17. deamino-NAD+ nucleotidohydrolase
   Deamino-NAD+ + H2O -> AMP + Nicotinate D-ribonucleotide + 2 H+  (cytosol)
   Genes: Cre16.g658075.t1.1 or Cre03.g189450.t1.2 or Cre03.g189500.t1.2 or Cre08.g367800.t1.2 or Cre06.g285200.t1.1 or Cre08.g373550.t1.2 or Cre02.g106500.t1.2 or Cre03.g184400.t1.2 or Cre09.g396900.t1.2

18. nicotinate D-ribonucleotide phosphohydrolase
   Nicotinate D-ribonucleotide + H2O <-> Nicotinate D-ribonucleoside + Phosphate  (cytosol)
   Genes: Cre03.g180450.t1.2 or Cre03.g180550.t1.2 or Cre03.g180600.t1.1

19. nicotinate D-ribonucleotide synthase (ATP)
   Nicotinate D-ribonucleoside + ATP -> Nicotinate D-ribonucleotide + ADP + H+  (cytosol)

20. deamido-NAD+:ammonia ligase (AMP-forming), EC 6.3.1.5, 6.3.5.1
   ATP + Deamino-NAD+ + Ammonium -> AMP + Diphosphate + NAD+ + H+  (cytosol)
   Genes: Cre10.g435250.t1.1

Genes: Cre14.g626950.t1.1, Cre03.g188800.t1.1, Cre01.g054500.t1.2, Cre03.g180450.t1.2, Cre03.g180550.t1.2, Cre03.g180600.t1.1, Cre12.g560600.t1.1, Cre07.g322950.t1.2, Cre10.g431650.t1.2, Cre10.g435250.t1.1, Cre16.g658075.t1.1, Cre03.g189450.t1.2, Cre03.g189500.t1.2, Cre08.g367800.t1.2, Cre06.g285200.t1.1, Cre08.g373550.t1.2, Cre02.g106500.t1.2, Cre03.g184400.t1.2, Cre09.g396900.t1.2, Cre10.g448500.t1.1, Cre02.g081350.t1.1, Cre12.g528450.t1.2, Cre06.g251450.t1.1, Cre02.g141200.t1.2

Subsystem: Nicotinate and nicotinamide metabolism